Lactobacillus taiwanensis strain 114f (Tjmoutinho/Lactobacillus), a genome-scale metabolic model of Lactobacillus taiwanensis: subsystems with one or two reactions
The model file names no subsystems; reactions are grouped by the subsystem or pathway that their identifiers have in BiGG, VMH, KEGG or MetaCyc, so a group may be only a fragment of its pathway.

Limonene and pinene degradation
- H2O + NAD + trans-2-Methyl-5-isopropylhexa-2,5-dienal ⇌ NADH + 2 H+ + trans-2-Methyl-5-isopropylhexa-2,5-dienoic acid in the cytosol. trans-2-Methyl-5-isopropylhexa-2,5-dienal dehydrogenase (EC 1.2.1.-), encoded by 508451_._12_._peg_._569.
- H2O + NAD + cis-2-Methyl-5-isopropylhexa-2,5-dienal ⇌ NADH + 2 H+ + cis-2-Methyl-5-isopropylhexa-2,5-dienoic acid in the cytosol. cis-2-Methyl-5-isopropylhexa-2,5-dienal dehydrogenase (EC 1.2.1.-), encoded by 508451_._12_._peg_._569.

S-adenosyl-L-methionine cycle I
- S-Ribosylhomocysteine → Homocysteine + 4-5-dihydroxy-2-3-pentanedione in the cytosol. S-ribosylhomocysteine lyase (EC 4.4.1.21), encoded by 508451_._12_._peg_._192.

Methane metabolism
- ATP + D-fructose-6-phosphate ⇌ ADP + H+ + D-fructose-1,6-bisphosphate in the cytosol. ATP:D-fructose-6-phosphate 1-phosphotransferase (EC 2.7.1.11), encoded by 508451_._12_._peg_._1692 or (508451_._12_._peg_._881 or 508451_._12_._peg_._882).
- D-fructose-1,6-bisphosphate ⇌ Glycerone-phosphate + Glyceraldehyde3-phosphate in the cytosol. D-fructose-1,6-bisphosphate D-glyceraldehyde-3-phosphate-lyase (glycerone-phosphate-forming) (EC 4.1.2.13), encoded by 508451_._12_._peg_._412.

Citrate cycle (TCA cycle)
- ATP + CoA + Citrate ⇌ ADP + Phosphate + Acetyl-CoA + Oxaloacetate in the cytosol. acetyl-CoA:oxaloacetate C-acetyltransferase [(pro-S)-carboxymethyl-forming, ADP-phosphorylating] (EC 2.3.3.8), encoded by 508451_._12_._peg_._1113.
- L-Malate ⇌ H2O + Fumarate in the cytosol. (S)-malate hydro-lyase (fumarate-forming) (EC 4.2.1.2), encoded by 508451_._12_._peg_._1351.

(aminomethyl)phosphonate degradation
- H2O + PPi → 2 Phosphate + H+ in the cytosol. diphosphate phosphohydrolase (EC 3.6.1.1), encoded by 508451_._12_._peg_._920.

beta-Alanine metabolism
- H2O + N-Acetyl-beta-alanine ⇌ Acetate + beta-Alanine in the cytosol. N-Acetyl-beta-alanine amidohydrolase (EC 3.5.1.21), encoded by 508451_._12_._peg_._704.

Phosphonate and phosphinate metabolism
- CTP + Ciliatine ⇌ PPi + H+ + CMPciliatine in the cytosol. CTP:ethanolamine-phosphate cytidylyltransferase (EC 2.7.7.14), encoded by 508451_._12_._peg_._972.

Ascorbate and aldarate metabolism
- D-Mucic acid → H2O + 5-Dehydro-4-deoxy-D-glucarate in the cytosol. galactarate hydro-lyase (5-dehydro-4-deoxy-D-glucarate-forming) (EC 4.2.1.42), encoded by 508451_._12_._peg_._1728.
- Phosphate + H+ + GDP-L-galactose ⇌ GDP + L-Galactose 1-phosphate in the cytosol. rxn07493 (EC 2.7.7.-, 2.7.7.69), encoded by 508451_._12_._peg_._1667.

Taurine and hypotaurine metabolism
- ATP + Acetate ⇌ ADP + Acetylphosphate in the cytosol. ATP:acetate phosphotransferase (EC 2.7.2.1, 2.7.2.15), encoded by 508451_._12_._peg_._1112 or 508451_._12_._peg_._340.
- Phosphate + Acetyl-CoA ⇌ CoA + Acetylphosphate in the cytosol. acetyl-CoA:phosphate acetyltransferase (EC 2.3.1.8), encoded by 508451_._12_._peg_._1084.

pyruvate fermentation to opines
- H2O + NAD + beta-Alanopine ⇌ NADH + Pyruvate + H+ + beta-Alanine in the cytosol. N-(D-1-carboxyethyl)-beta-alanine:NAD+ oxidoreductase (beta-alanine-forming) (EC 1.5.1.26), encoded by 508451_._12_._peg_._1331.

Phenylalanine metabolism
- NAD + CoA + Acetaldehyde ⇌ NADH + Acetyl-CoA + H+ in the cytosol. acetaldehyde:NAD+ oxidoreductase (CoA-acetylating) (EC 1.2.1.10), encoded by 508451_._12_._peg_._80.
- L-Phenylalanine + H+ → CO2 + Phenethylamine in the cytosol. L-phenylalanine carboxy-lyase (phenylethylamine-forming) (EC 4.1.1.28, 4.1.1.53), encoded by 508451_._12_._peg_._1415.

Fatty Acid Degradation
- 2 Acetyl-CoA ⇌ CoA + Acetoacetyl-CoA in the cytosol. Acetyl-CoA:acetyl-CoA C-acetyltransferase (EC 2.3.1.9), encoded by 508451_._12_._peg_._1001 or 508451_._12_._peg_._1001.
- NAD + 1-Alcohol ⇌ NADH + H+ + RCHO in the cytosol. primary_alcohol:NAD+ oxidoreductase (EC 1.1.1.1, 1.1.1.71), encoded by 508451_._12_._peg_._1617 or 508451_._12_._peg_._1644 or 508451_._12_._peg_._80.

L-proline biosynthesis II (from arginine)
- H2O + 2 H+ + Citrulline ⇌ CO2 + NH3 + Ornithine in the cytosol. L-Citrulline N5-carbamoyldihydrolase (EC 3.5.1.20), encoded by 508451_._12_._peg_._770.

poly(ribitol phosphate) wall teichoic acid biosynthesis I (B. subtilis)
- UDP-N-acetyl-D-mannosamine + Undecaprenyl diphospho N-acetyl-glucosamine ⇌ UDP + N-Acetyl-beta-D-mannosaminyl-1,4-N-acetyl-D- glucosaminyldiphosphoundecaprenol in the cytosol. UDP-N-acetyl-D-mannosamine:N-acetyl-beta-D-glucosaminyldiphosphoundecaprenol beta-1,4-N-acetylmannosaminyltransferase (EC 2.4.1.187), encoded by 508451_._12_._peg_._112.

Steroid biosynthesis
- S-Adenosyl-L-methionine + Cycloartenol ⇌ S-Adenosyl-homocysteine + H+ + 24-Methylenecycloartanol in the cytosol. rxn07312 (EC 2.1.1.41), encoded by 508451_._12_._peg_._1330.
- S-Adenosyl-L-methionine + Zymosterol ⇌ S-Adenosyl-homocysteine + H+ + Fecosterol in the cytosol. S-Adenosyl-L-methionine:zymosterol C-methyltransferase (EC 2.1.1.41), encoded by 508451_._12_._peg_._1330.

fructan biosynthesis
- 2 Sucrose ⇌ D-Glucose + 1F-beta-D-Fructosylsucrose in the cytosol. sucrose:sucrose 1'-beta-D-fructosyltransferase (EC 2.4.1.99), encoded by 508451_._12_._peg_._115.

glycerol degradation I
- Glycerol [cytosol] ⇌ Glycerol [extracellular]. glycerol transport in/out via diffusion reversible, encoded by 508451_._12_._peg_._1457.

citrate lyase activation
- ATP + Dephospho-CoA ⇌ Adenine + 2'-(5''-triphosphoribosyl)-3'-dephospho-CoA in the cytosol. ATP:3'-dephospho-CoA 5-triphosphoribosyltransferase (EC 2.4.2.52, 2.7.8.25), encoded by 508451_._12_._peg_._1135.

Clavulanic acid biosynthesis
- L-Arginine + Glyceraldehyde3-phosphate ⇌ Phosphate + H+ + L-N2-(2-Carboxyethyl)arginine in the cytosol. rxn03762 (EC 2.5.1.66), encoded by 508451_._12_._peg_._578.

Riboflavin metabolism
- ATP + Riboflavin ⇌ ADP + FMN + H+ in the cytosol. ATP:riboflavin 5'-phosphotransferase (EC 2.7.1.26), encoded by 508451_._12_._peg_._1317 and 508451_._12_._peg_._1317.
- ATP + FMN → PPi + FAD in the cytosol. ATP:FMN adenylyltransferase (EC 2.7.7.2), encoded by 508451_._12_._peg_._1317 and 508451_._12_._peg_._1317.

Carbon fixation in photosynthetic organisms
- Sedoheptulose 1,7-bisphosphate ⇌ Glycerone-phosphate + D-Erythrose4-phosphate in the cytosol. Sedoheptulose 1,7-bisphosphate D-glyceraldehyde-3-phosphate-lyase (EC 4.1.2.-, 4.1.2.13), encoded by 508451_._12_._peg_._412.
- Phosphate + D-fructose-6-phosphate → H2O + Acetylphosphate + D-Erythrose4-phosphate in the cytosol. D-fructose-6-phosphate D-erythrose-4-phosphate-lyase (adding phosphate; acetyl-phosphate-forming) (EC 4.1.2.22), encoded by 508451_._12_._peg_._1574.

Synthesis and degradation of ketone bodies
- H2O + Acetyl-CoA + Acetoacetyl-CoA → CoA + H+ + HMG-CoA in the cytosol. acetyl-CoA:acetoacetyl-CoA C-acetyltransferase (thioester-hydrolysing, carboxymethyl-forming) (EC 2.3.3.10, 4.1.3.5), encoded by 508451_._12_._peg_._1003.

Ether lipid metabolism
- CMP + 2 H+ + Plasmenylethanolamine ⇌ CDPethanolamine + 1-Alkenyl-2-acylglycerol in the cytosol. rxn07261 (EC 2.7.8.1), encoded by 508451_._12_._peg_._1174.
- CDPethanolamine + 1-Alkyl-2-acylglycerol ⇌ CMP + 2 H+ + 1-Alkyl-2-acylglycerophosphoethanolamine in the cytosol. CDPethanolamine:1-alkyl-2-acylglycerol ethanolaminephosphotransferase (EC 2.7.8.1), encoded by 508451_._12_._peg_._1174.

succinoglycan biosynthesis
- UDP-galactose + Undecaprenylphosphate ⇌ UMP + alpha-D-Galactosyl-diphosphoundecaprenol in the cytosol. UDP galactose:undecaprenyl-phosphate galactose phosphotransferase (EC 2.7.8.6), encoded by 508451_._12_._peg_._426.

Polycyclic aromatic hydrocarbon degradation
- H2O + NAD + 1-Hydroxy-2-naphthaldehyde ⇌ NADH + 2 H+ + 1-Hydroxy-2-naphthoate in the cytosol. rxn03921 (EC 1.2.1.-), encoded by 508451_._12_._peg_._569.
- H2O + NAD + o-Formylbenzoic acid ⇌ NADH + 2 H+ + Phthalate in the cytosol. 2-formylbenzoate:NAD+ oxidoreductase (EC 1.2.1.78), encoded by 508451_._12_._peg_._569.

Lysine degradation
- 2-Oxo-6-aminocaproate → H2O + H+ + delta1-Piperideine-2-carboxylate in the cytosol. 6-Amino-2-oxohexanoate cyclation, no gene assigned.

Chloroalkane and chloroalkene degradation
- NAD + trans-3-Chloro-2-propene-1-ol ⇌ NADH + H+ + 3-Chloroallyl aldehyde in the cytosol. trans-3-Chloro-2-propene-1-ol:NAD+ oxidoreductase (EC 1.1.1.1), encoded by 508451_._12_._peg_._1617 or 508451_._12_._peg_._1644 or 508451_._12_._peg_._80.
- NAD + cis-3-Chloro-2-propene-1-ol ⇌ NADH + H+ + cis-3-Chloroallyl aldehyde in the cytosol. cis-3-Chloro-2-propene-1-ol:NAD+ oxidoreductase (EC 1.1.1.1), encoded by 508451_._12_._peg_._1617 or 508451_._12_._peg_._1644 or 508451_._12_._peg_._80.

Flavone and flavonol biosynthesis
- S-Adenosyl-L-methionine + Apigenin ⇌ S-Adenosyl-homocysteine + H+ + Acacetin in the cytosol. S-Adenosyl-L-methionine:5,7,4'-trihydroxyflavone 4'-O-methyltransferase (EC 2.1.1.75), encoded by 508451_._12_._peg_._1298.

Butanoate metabolism
- ACTN ⇌ (S)-Acetoin in the cytosol. (R)-Acetoin racemase (EC 5.1.2.4), encoded by 508451_._12_._peg_._1266.

rubber biosynthesis
- Isopentenyldiphosphate + Farnesyldiphosphate → PPi + H+ + trans,trans,cis-Geranylgeranyl diphosphate in the cytosol. Farnesyl diphosphate:Isopentenyl diphosphate farnesyl cistransferase (EC 2.5.1.-), encoded by 508451_._12_._peg_._1305.

Nitrogen metabolism
- H2O + NADP + Nitrite ⇌ NADPH + H+ + Nitrate in the cytosol. nitrite:NADP+ oxidoreductase (EC 1.7.1.2, 1.7.1.3), encoded by 508451_._12_._peg_._1892.

sophoraflavanone G biosynthesis
- DMAPP + Leachianone G ⇌ PPi + H+ + Sophoraflavanone G in the cytosol. dimethylallyl-diphosphate:leachianone-G 2''-dimethylallyltransferase (EC 2.5.1.71), encoded by 508451_._12_._peg_._995.

glycerol degradation V
- Phosphoenolpyruvate + Glycerone ⇌ Pyruvate + Glycerone-phosphate in the cytosol. Phosphoenolpyruvate:glycerone phosphotransferase (EC 2.7.1.121), encoded by 508451_._12_._peg_._1478 or 508451_._12_._peg_._1478 or 508451_._12_._peg_._1477 or 508451_._12_._peg_._1476.

heterolactic fermentation
- NAD + 6-Phospho-D-gluconate ⇌ NADH + CO2 + D-Ribulose5-phosphate in the cytosol. rxn11040 (EC 1.1.1.343, 1.1.1.44), encoded by 508451_._12_._peg_._842.

ATP biosynthesis
- ADP [cytosol] + Phosphate [cytosol] + 4 H+ [extracellular] ⇌ H2O [cytosol] + ATP [cytosol] + 3 H+ [cytosol]. F(1)-ATPase (EC 3.6.3.14, 7.1.2.2), encoded by 508451_._12_._peg_._1139 and 508451_._12_._peg_._1140 and 508451_._12_._peg_._1141 and 508451_._12_._peg_._1142 and 508451_._12_._peg_._1143.

D-Alanine metabolism
- L-Alanine ⇌ D-Alanine in the cytosol. alanine racemase (EC 5.1.1.1), encoded by 508451_._12_._peg_._528 or 508451_._12_._peg_._1796.
- ATP + 2 D-Alanine → ADP + Phosphate + H+ + Ala-Ala in the cytosol. D-AlanineD-Alanine ligase (ADP-forming) (EC 6.3.2.4), no gene assigned.

Lipopolysaccharide biosynthesis
- CTP + KDO → PPi + H+ + CMP-KDO in the cytosol. CTP:3-deoxy-D-manno-octulosonate cytidylyltransferase (EC 2.7.7.38), encoded by 508451_._12_._peg_._1306.

superpathway of methylglyoxal degradation
- D-Lactate + Ubiquinone-8 → Pyruvate + Ubiquinol-8 in the cytosol. D-lactate dehydrogenase (EC 1.1.-.-, 1.1.2.4, 1.1.5.-), encoded by 508451_._12_._peg_._779.

aerobic respiration I (cytochrome c)
- NADH + H+ + Ubiquinone-8 → NAD + Ubiquinol-8 in the cytosol. dihydronicotinamide adenine dinucleotide-coenzyme Q reductase (EC 1.6.5.2, 1.6.5.3, 1.6.5.9), encoded by 508451_._12_._peg_._1427.

dibenzothiophene desulfurization
- H2O + 2'-Hydroxybiphenyl-2-sulfinate ⇌ Sulfite + 2-Biphenylol in the cytosol. 2'-hydroxybiphenyl-2-sulfinate sulfohydrolase (EC 3.13.1.3), encoded by 508451_._12_._peg_._591.

lactose degradation II
- H2O + 3-Ketolactose ⇌ beta-D-Glucose + 3-Keto-beta-D-galactose in the cytosol. 3-Ketolactose galactohydrolase (EC 3.2.1.23), encoded by 508451_._12_._peg_._1057.

Carotenoid biosynthesis
- Violaxanthin ⇌ Neoxanthin in the cytosol. violaxanthin-neoxanthin isomerase (epoxide-opening) (EC 5.3.99.9), encoded by 508451_._12_._peg_._463 or 508451_._12_._peg_._644.
- 9'-cis-Neoxanthin ⇌ 9-cis-Violaxanthin in the cytosol. violaxanthin-neoxanthin isomerase (epoxide-opening) (EC 5.3.99.9), encoded by 508451_._12_._peg_._463 or 508451_._12_._peg_._644.

Cyanoamino acid metabolism
- (Z)-Phenylacetaldehyde oxime ⇌ H2O + Benzyl cyanide in the cytosol. (Z)-phenylacetaldehyde-oxime hydro-lyase (EC 4.99.1.7), encoded by 508451_._12_._peg_._528.

ophiobolin F biosynthesis
- Isopentenyldiphosphate + Geranylgeranyl diphosphate → PPi + H+ + pendp in the cytosol. geranylgeranyl-diphosphate:isopentenyl-diphosphate transtransferase (EC 2.5.1.81), encoded by 508451_._12_._peg_._1928.

Metabolism of xenobiotics by cytochrome P450
- NADH + H+ + Chloral hydrate ⇌ H2O + NAD + Trichloroethanol in the cytosol. Trichloroethanol:NAD+ oxidoreductase (EC 1.1.1.1), encoded by 508451_._12_._peg_._1617 or 508451_._12_._peg_._1644 or 508451_._12_._peg_._80.

Glycosphingolipid biosynthesis - ganglio series
- CMP-N-acetylneuraminate + GM3 ⇌ CMP + H+ + GD3 in the cytosol. CMP-N-acetylneuraminate:alpha-N-acetylneuraminyl-2,3-beta-D-galactoside alpha-2,8-N-acetylneuraminyltransferase (EC 2.4.99.8), encoded by 508451_._12_._peg_._1254.
- H2O + GM1 ⇌ Galactose + GM2 in the cytosol. D-Galactosyl-N-acetyl-D-galactosaminyl-(N-acetylneuraminyl)-D- galactosyl-D-glucosylceramide galactohydrolase (EC 3.2.1.23), encoded by 508451_._12_._peg_._1057.

L-lysine biosynthesis V
- NADPH + H+ + N2-Acetyl-L-aminoadipyl-delta-phosphate → NADP + Phosphate + N2-Acetyl-L-aminoadipate semialdehyde in the cytosol. rxn04658 (EC 1.2.1.-), encoded by 508451_._12_._peg_._569.

Glycerolipid metabolism
- NAD + Glycerol ⇌ NADH + H+ + D-Glyceraldehyde in the cytosol. Glycerol:NAD+ oxidoreductase (EC 1.1.1.-, 1.1.1.1, 1.1.1.21), encoded by 508451_._12_._peg_._1617 or 508451_._12_._peg_._1644 or 508451_._12_._peg_._80.

Drug metabolism - other enzymes
- H2O + H+ + 5'-Deoxy-5-fluorocytidine ⇌ NH3 + Doxifluridine in the cytosol. 5'-deoxy-5-fluorocytidine aminohydrolase (EC 3.5.4.5), encoded by 508451_._12_._peg_._1251.

C5-Branched dibasic acid metabolism
- CO2 + 2-Oxobutyrate ⇌ H+ + Methyloxaloacetate in the cytosol. methyloxaloacetate carboxy-lyase (2-oxobutanoate-forming) (EC 4.1.1.3), encoded by 508451_._12_._peg_._55.

sedoheptulose bisphosphate bypass
- ATP + Sedoheptulose7-phosphate ⇌ ADP + H+ + Sedoheptulose 1,7-bisphosphate in the cytosol. ATP:Sedoheptulose 7-phosphate 1-phosphotransferase (EC 2.7.1.11), encoded by 508451_._12_._peg_._1692 or (508451_._12_._peg_._881 or 508451_._12_._peg_._882).

pentose phosphate pathway (oxidative branch) I
- NADP + D-glucose-6-phosphate ⇌ NADPH + H+ + 6-phospho-D-glucono-1-5-lactone in the cytosol. D-glucose-6-phosphate:NADP+ 1-oxidoreductase (EC 1.1.1.363, 1.1.1.49), encoded by 508451_._12_._peg_._326.

Folate biosynthesis
- ATP + L-Glutamate + Dihydropteroate → ADP + Phosphate + H+ + Dihydrofolate in the cytosol. 7,8-dihydropteroate:L-glutamate ligase (ADP-forming) (EC 6.3.2.12, 6.3.2.17), encoded by 508451_._12_._peg_._1162 and 508451_._12_._peg_._1162.
- ATP + L-Glutamate + Tetrahydrofolate → ADP + Phosphate + H+ + THF-L-glutamate in the cytosol. Tetrahydrofolate:L-glutamate gamma-ligase (ADP-forming) (EC 6.3.2.17), encoded by 508451_._12_._peg_._1162 and 508451_._12_._peg_._1162.

superpathway of pentose and pentitol degradation
- D-Arabinonate ⇌ H2O + 2-Dehydro-3-deoxy-D-xylonate in the cytosol. D-Arabinonate hydro-lyase (EC 4.2.1.5), encoded by 508451_._12_._peg_._1025 or 508451_._12_._peg_._1462.

Benzoate degradation
- H2O + NADP + CO2 + Quinol → NADPH + O2 + 2 H+ + 4-Hydroxybenzoate in the cytosol. 4-hydroxybenzoate,NADPH:oxygen oxidoreductase (1-hydroxylating, decarboxylating) (EC 1.14.13.64), no gene assigned.

enterobacterial common antigen biosynthesis
- UDP-N-acetylglucosamine + Undecaprenylphosphate → UMP + Undecaprenyl diphospho N-acetyl-glucosamine in the cytosol. UDP-N-acetyl-D-glucosamine:undecaprenyl-phosphate N-acetyl-D-glucosamine phosphotransferase (EC 2.7.8.33), no gene assigned.

superpathway of chorismate metabolism
- 1-4-Dihydroxy-2-naphthoate + Farnesylfarnesylgeraniol → CO2 + PPi + 2-Demethylmenaquinol 8 in the cytosol. 1,4-dihydroxy-2-naphthoate octaprenyltransferase (EC 2.5.1.74), no gene assigned.
- S-Adenosyl-L-methionine + 2-Demethylmenaquinol 8 → S-Adenosyl-homocysteine + H+ + Menaquinol 8 in the cytosol. S-adenosylmethione:2-demthylmenaquinole methyltransferase (menaquinone 8) (EC 2.1.1.163), no gene assigned.

glycine betaine biosynthesis IV (from glycine)
- S-Adenosyl-homocysteine + H+ + BET → S-Adenosyl-L-methionine + Dimethylglycine in the cytosol. S-adenosyl-L-methionine:N,N-dimethylglycine N-methyltransferase (EC 2.1.1.-, 2.1.1.157, 2.1.1.161), no gene assigned.
- S-Adenosyl-homocysteine + H+ + Dimethylglycine → S-Adenosyl-L-methionine + Sarcosine in the cytosol. S-adenosyl-L-methionine:sarcosine N-methyltransferase (EC 2.1.1.-, 2.1.1.156, 2.1.1.157), no gene assigned.

Fatty acid biosynthesis
- CoA + CO2 + Acetoacetyl-ACP → Acetyl-CoA + Malonyl-acyl-carrierprotein- in the cytosol. FabH (EC 2.3.1.180), no gene assigned.
- ocdca + ACP → H2O + Octadecanoyl-ACP in the cytosol. fatty-acyl-ACP hydrolase (EC 3.1.2.14), no gene assigned.

L-isoleucine degradation I
- NAD + CoA + 3MOP → NADH + CO2 + 2-Methylbutyryl-CoA in the cytosol. (S)-3-methyl-2-oxopentanoate:NAD+ 2-oxidoreductase (CoA-methylbutanoylating) (EC 1.2.1.-, 1.2.1.25), no gene assigned.

L-leucine degradation I
- NAD + CoA + 4MOP → NADH + CO2 + Isovaleryl-CoA in the cytosol. 4-methyl-2-oxopentanoate:NAD+ oxidoreductase (CoA-mehtylpropanoylating) (EC 1.2.1.25), no gene assigned.